Pyrimidine synthesis in Enterobacter hormaechei YT2
Subsystem of AGORA2 Enterobacter hormaechei YT2, a genome-scale metabolic model of Enterobacter hormaechei YT2, version 2.01. It holds 24 reactions and 20 genes.

1. Carbamoyl-Phosphate Synthase (Glutamine-Hydrolysing), EC 6.3.5.5
   2 ATP + L-glutamine + Water + Bicarbonate => 2 ADP + Carbamoyl phosphate + L-glutamate + 2 proton + hydrogenphosphate  (cytosol)
   Genes: 1259823.3.2237_1.peg or 1259823.3.2238_4.peg

2. aspartate carbamoyltransferase, EC 2.1.3.2
   L-aspartate + Carbamoyl phosphate => N-Carbamoyl-L-aspartate + proton + hydrogenphosphate  (cytosol)
   Genes: 1259823.3.2417_5.peg

3. Dihydroorotase, EC 3.5.2.3
   (S)-dihydroorotate + Water <=> N-Carbamoyl-L-aspartate + proton  (cytosol)
   Genes: 1259823.3.3055_6.peg

4. CTP Synthase (Glutamine), EC 6.3.4.2
   ATP + L-glutamine + Water + UTP => ADP + CTP + L-glutamate + 2 proton + hydrogenphosphate  (cytosol)
   Genes: 1259823.3.289_19.peg or 1259823.3.2971_19.peg

5. dihydoorotic acid dehydrogenase (quinone8), EC 1.3.5.2
   (S)-dihydroorotate + Ubiquinone-8 => Orotate + Ubiquinol-8  (cytosol)
   Genes: 1259823.3.3150_7.peg

6. Orotidine-5-phosphate pyrophosphate phosphoribosyltransferase, EC 2.4.2.10
   Orotate + 5-Phospho-alpha-D-ribose 1-diphosphate => Orotidine 5-phosphate + Diphosphate  (cytosol)
   Genes: 1259823.3.3852_13.peg

7. Orotidine-5-Phosphate Decarboxylase, EC 4.1.1.23
   proton + Orotidine 5-phosphate => Carbon dioxide + UMP  (cytosol)
   Genes: 1259823.3.1395_14.peg

8. dihydroorotic acid (menaquinone-8), EC 1.3.5.2
   (S)-dihydroorotate + Menaquinone 8 => Menaquinol 8 + Orotate  (cytosol)
   Genes: 1259823.3.3150_7.peg

9. thymidine kinase GTPThymidine, EC 2.7.1.21
   GTP + Thymidine => dTMP + GDP + proton  (cytosol)

10. Uridine Kinase (ATP:Uridine), EC 2.7.1.213, 2.7.1.48
   ATP + Uridine => ADP + proton + UMP  (cytosol)
   Genes: ((g.25881.CDS.1754)) or ((g.25881.CDS.2109))

11. cytidine kinase (dCTP:Cytidine), EC 2.7.1.48
   Cytidine + dCTP => CMP + dCDP + proton  (cytosol)
   Genes: ((g.25881.CDS.1754)) or ((g.25881.CDS.2109))

12. cytidine kinase (dUTP:Cytidine), EC 2.7.1.48
   Cytidine + dUTP => CMP + dUDP + proton  (cytosol)
   Genes: ((g.25881.CDS.1754)) or ((g.25881.CDS.2109))

13. cytidine kinase (dATP:Cytidine), EC 2.7.1.48
   Cytidine + dATP => CMP + dADP + proton  (cytosol)
   Genes: ((g.25881.CDS.1754)) or ((g.25881.CDS.2109))

14. cytidine kinase (dGTP:Cytidine), EC 2.7.1.48
   Cytidine + dGTP => CMP + dGDP + proton  (cytosol)
   Genes: ((g.25881.CDS.1754)) or ((g.25881.CDS.2109))

15. cytidine kinase (dTTP:Cytidine), EC 2.7.1.48
   Cytidine + dTTP => CMP + dTDP + proton  (cytosol)
   Genes: ((g.25881.CDS.1754)) or ((g.25881.CDS.2109))

16. uridine kinase (GTP:Uridine), EC 2.7.1.48
   GTP + Uridine => GDP + proton + UMP  (cytosol)
   Genes: ((g.25881.CDS.1754)) or ((g.25881.CDS.2109))

17. uridine kinase (ITP:Uridine), EC 2.7.1.48
   ITP(3-) + Uridine => proton + IDP(3-) + UMP  (cytosol)
   Genes: ((g.25881.CDS.1754)) or ((g.25881.CDS.2109))

18. uridine kinase (UTP:Uridine), EC 2.7.1.48
   Uridine + UTP => proton + UDP + UMP  (cytosol)
   Genes: ((g.25881.CDS.1754)) or ((g.25881.CDS.2109))

19. uridine kinase (dCTP:Uridine), EC 2.7.1.48
   dCTP + Uridine => dCDP + proton + UMP  (cytosol)
   Genes: ((g.25881.CDS.1754)) or ((g.25881.CDS.2109))

20. uridine kinase (dUTP:Uridine), EC 2.7.1.48
   dUTP + Uridine => dUDP + proton + UMP  (cytosol)
   Genes: ((g.25881.CDS.1754)) or ((g.25881.CDS.2109))

21. uridine kinase (dATP:Uridine), EC 2.7.1.48
   dATP + Uridine => dADP + proton + UMP  (cytosol)
   Genes: ((g.25881.CDS.1754)) or ((g.25881.CDS.2109))

22. uridine kinase (dGTP:Uridine), EC 2.7.1.48
   dGTP + Uridine => dGDP + proton + UMP  (cytosol)
   Genes: ((g.25881.CDS.1754)) or ((g.25881.CDS.2109))

23. uridine kinase (dTTP:Uridine), EC 2.7.1.48
   dTTP + Uridine => dTDP + proton + UMP  (cytosol)
   Genes: ((g.25881.CDS.1754)) or ((g.25881.CDS.2109))

24. yUMP synthetase, EC 4.2.1.70
   alpha-D-Ribose 5-phosphate + uracil <=> Water + Pseudouridine 5-phosphate  (cytosol)
   Genes: ((g.25881.CDS.3621) and (g.25881.CDS.674)) or ((g.25881.CDS.233) and (g.25881.CDS.496) and (g.25881.CDS.3335) and (g.25881.CDS.2941) and (g.25881.CDS.998 or g.25881.CDS.2282) and (g.25881.CDS.1895))